Transport, ABC system in an organism or community that the file does not name
Subsystem of modelGb1_bin20 (Angione-Lab/XTREAM-WP2-metabolic-modelling), a genome-scale metabolic model of an organism or community that the file does not name. It holds 5 reactions.
The model file names no subsystems; reactions are grouped by the subsystem or pathway that their identifiers have in BiGG, VMH, KEGG or MetaCyc, so a group may be only a fragment of its pathway.

1. L Alaninylthreonine  Ala thr  transport via ABC system  periplasm
   L alaninylthreonine [periplasm] + ATP [cytosol] + H2O [cytosol] => ADP [cytosol] + L alaninylthreonine [cytosol] + H+ [cytosol] + Phosphate [cytosol]

2. L Glycinilphenylalanin  Gly Phe  transport via ABC system  periplasm
   ATP [cytosol] + Glycylphenylalanine [periplasm] + H2O [cytosol] => ADP [cytosol] + Glycylphenylalanine [cytosol] + H+ [cytosol] + Phosphate [cytosol]

3. L hcys L transport via ABC system  periplasm
   ATP [cytosol] + H2O [cytosol] + L-Homocysteine [periplasm] => ADP [cytosol] + H+ [cytosol] + L-Homocysteine [cytosol] + Phosphate [cytosol]

4. L Histidinylhistidine  His His  transport via ABC system  periplasm
   ATP [cytosol] + H2O [cytosol] + L histidinylhistidine [periplasm] => ADP [cytosol] + H+ [cytosol] + L histidinylhistidine [cytosol] + Phosphate [cytosol]

5. L leucylleucine  leuleu  transport via ABC system  periplasm
   ATP [cytosol] + H2O [cytosol] + Leucylleucine [periplasm] => ADP [cytosol] + H+ [cytosol] + Leucylleucine [cytosol] + Phosphate [cytosol]